Drug metabolism in Homo sapiens (part 1 of 4)
Subsystem of blankName (saracardoso/Metabolic_Models), a genome-scale metabolic model of Homo sapiens. It holds 572 reactions and 55 genes.

reaction | equation | compartment | EC | gene rule | PMID
MAR12336: uptake of 1-OH-midazolam-glucuronide into hepatocytes | 1'-OH-midazolam-glucuronide [extracellular] → 1'-OH-midazolam-glucuronide [cytosol] | several | - | - | 17498391 Closed in the default model.
MAR12371: beta oxidation of 3-S-hydroxy-pravastatin-CoA to tatranor-CoA derivative in hepatocytes, mitochondria | 2 CoA + 2 FAD + 2 H2O + 2 NAD+ + 3'-S-hydroxy-pravastatin-CoA → 2 acetyl-CoA + 2 FADH2 + 2 H+ + 2 NADH + O2 + 3'-S-hydroxy-pravastatin-tetranor-CoA | mitochondria | 1.3.99.-, 4.2.1.17, 1.1.1.211, 2.3.1.16 | ACADVL or HADHA or HADHB | 1680649
MAR12897: 3HPVSTETCOAitm | 3'-S-hydroxy-pravastatin-tetranor-CoA [mitochondria] ⇌ 3'-S-hydroxy-pravastatin-tetranor-CoA [cytosol] | several | - | - | -
MAR12992: 3HPVSTEThc | H2O + 3'-S-hydroxy-pravastatin-tetranor-CoA → CoA + H+ + 3'-S-hydroxy-pravastatin-tetranor | cytosol | - | - | -
MAR12373: efflux of 3-S-hydroxy-pravastatin-tetranor into bile | ATP [cytosol] + H2O [cytosol] + 3'-S-hydroxy-pravastatin-tetranor [cytosol] → ADP [cytosol] + H+ [cytosol] + Pi [cytosol] + 3'-S-hydroxy-pravastatin-tetranor [extracellular] | several | - | ABCC2 or ABCB11 or ABCG2 | 16714062, 17177112 Closed in the default model.
MAR12374: exit of 3-S-hydroxy-pravastatin-tetranor into hepatic vein | 3'-S-hydroxy-pravastatin-tetranor [cytosol] ⇌ 3'-S-hydroxy-pravastatin-tetranor [extracellular] | several | - | - | 1680649, 11192473, 9804052, 16714062, 18563955
MAR12386: formation of 3-methoxy-acetaminophen in hepatocytes | SAM + 3-hydroxy-acetaminophen → H+ + SAH + 3-methoxy-acetaminophen | cytosol | - | - | 6705983, 3936286, 12418493 Closed in the default model.
MAR12836: sulphation of 3-methoxy-acetaminophen in hepatocytes | PAPS + SAH + 3-methoxy-acetaminophen → PAP + SAM + sulphate-conjugate-3-methoxy-acetaminophen | cytosol | - | - | 1026559, 11215692 Closed in the default model.
MAR12837: efflux of sulphate-conjugate-3-methoxy-acetaminophen into hepatic vein | ATP [cytosol] + H2O [cytosol] + sulphate-conjugate-3-methoxy-acetaminophen [cytosol] → ADP [cytosol] + H+ [cytosol] + Pi [cytosol] + sulphate-conjugate-3-methoxy-acetaminophen [extracellular] | several | - | - | 1026559, 11215692 Closed in the default model.
MAR12901: 3MEACMPitr | 3-methoxy-acetaminophen [cytosol] → 3-methoxy-acetaminophen [endoplasmic reticulum] | several | - | - | - Closed in the default model.
MAR12728: glucuronidation of 3-methoxy-acetaminophen in hepatocytes | SAH + UDP-glucuronate + 3-methoxy-acetaminophen → SAM + UDP + glucuronide-conjugate of 3-methoxy-acetaminophen | endoplasmic reticulum | 2.4.1.17 | UGT1A6 or UGT1A9 or UGT1A1 | 1026559, 11215692 Closed in the default model.
MAR12388: efflux of 3-OH-acetaminophen into hepatic vein | ATP [cytosol] + H2O [cytosol] + 3-hydroxy-acetaminophen [cytosol] → ADP [cytosol] + H+ [cytosol] + Pi [cytosol] + 3-hydroxy-acetaminophen [extracellular] | several | - | - | 1026559, 11215692 Closed in the default model.
MAR12409: oxidation of 3-alpha-iso-pravastatin to 5,6-epoxy-3-alpha-iso-pravastatin in hepatocytes | H+ + NADPH + O2 + 3-alpha-iso-pravastatin → H2O + NADP+ + 5,6-epoxy-3-alpha-iso-pravastatin | endoplasmic reticulum | 1.14.13.- | CYP3A4 | 9929499, 1680649, 9804052, 11192474 Closed in the default model.
MAR12909: 56EPPVSitr | 5,6-epoxy-3-alpha-iso-pravastatin [endoplasmic reticulum] → 5,6-epoxy-3-alpha-iso-pravastatin [cytosol] | several | - | - | - Closed in the default model.
MAR12410: efflux of 5,6-epoxy-3-alpha-iso-pravastatin into bile | ATP [cytosol] + H2O [cytosol] + 5,6-epoxy-3-alpha-iso-pravastatin [cytosol] → ADP [cytosol] + H+ [cytosol] + Pi [cytosol] + 5,6-epoxy-3-alpha-iso-pravastatin [extracellular] | several | - | ABCC2 or ABCB11 or ABCG2 | 16714062, 17177112 Closed in the default model.
MAR12411: exit of 5,6-epoxy-3-alpha-iso-pravastatin into hepatic vein | 5,6-epoxy-3-alpha-iso-pravastatin [cytosol] → 5,6-epoxy-3-alpha-iso-pravastatin [extracellular] | several | - | - | 1680649, 11192473, 9804052, 16714062, 18563955 Closed in the default model.
MAR12413: exit of 5-hydroxy-fluvastatin-glucuronide into hepatic vein for excretion in urine | 5-hydroxy-fluvastatin-glucuronide [cytosol] → 5-hydroxy-fluvastatin-glucuronide [extracellular] | several | - | - | 8104114, 11368292 Closed in the default model.
MAR12425: conversion of 6-beta-carboxy simvastatin lactone to acid form | H2O + 6'-beta-carboxy-simvastatin-lactone form → H+ + 6'-beta-carboxy-simvastatin-acid form | cytosol | 3.1.1.2 | PON3 | 1976071, 9321523 Closed in the default model.
MAR12426: efflux of 6-beta-carboxy-simvastatin-acid form into bile | ATP [cytosol] + H2O [cytosol] + 6'-beta-carboxy-simvastatin-acid form [cytosol] → ADP [cytosol] + H+ [cytosol] + Pi [cytosol] + 6'-beta-carboxy-simvastatin-acid form [extracellular] | several | - | - | - Closed in the default model.
MAR12433: uptake of 6-beta-hydroxy-lovastatin by hepatocytes | 6'-beta-hydroxy-lovastatin lactone form [extracellular] → 6'-beta-hydroxy-lovastatin lactone form [cytosol] | several | - | - | 16714062, 19785645 Closed in the default model.
MAR12432: conversion of lactone form of 6-beta-hydroxy-lovastatin to acid form | H2O + 6'-beta-hydroxy-lovastatin lactone form → H+ + 6'-beta-hydroxy-lovastatin-acid form | cytosol | 3.1.1.2 | PON3 | 7905377 Closed in the default model.
MAR12753: acid catalyzed rearrangement of 6-beta-hydroxy-lovastatin-acid form | 6'-beta-hydroxy-lovastatin-acid form → 3'-hydroxy-iso-delta-4',5'-hydroxy acid form of lovastatin | cytosol | - | - | 7905377 Closed in the default model.
MAR12754: release of 3-hydroxy-iso-delta-4,5-hydroxy acid form of lovastatin into bile | ATP [cytosol] + H2O [cytosol] + 3'-hydroxy-iso-delta-4',5'-hydroxy acid form of lovastatin [cytosol] → ADP [cytosol] + H+ [cytosol] + Pi [cytosol] + 3'-hydroxy-iso-delta-4',5'-hydroxy acid form of lovastatin [extracellular] | several | - | ABCB1 | - Closed in the default model.
MAR12434: conversion of 6-beta-hydroxy-methyl simvastatin lactone to acid form | H2O + 6'-beta-hydroxy-methyl-simvastatin-lactone form → H+ + 6'-beta-hydroxy-methyl-simvastatin-acid form | cytosol | 3.1.1.2 | PON3 | 1976071, 9321523 Closed in the default model.
MAR12435: efflux of 6-beta-hydroxy-methyl-simvastatin-acid into bile | ATP [cytosol] + H2O [cytosol] + 6'-beta-hydroxy-methyl-simvastatin-acid form [cytosol] → ADP [cytosol] + H+ [cytosol] + Pi [cytosol] + 6'-beta-hydroxy-methyl-simvastatin-acid form [extracellular] | several | - | - | - Closed in the default model.
MAR12442: uptake of 6-exomethylene-lovastatin by hepatocytes | 6'-exomethylene-lovastatin lactone form [extracellular] → 6'-exomethylene-lovastatin lactone form [cytosol] | several | - | - | 16714062, 19785645 Closed in the default model.
MAR12440: conversion of lactone form of 6-exomethylene-lovastatin to acid form | H2O + 6'-exomethylene-lovastatin lactone form → H+ + 6'-exomethylene-lovastatin-acid form | cytosol | 3.1.1.2 | PON3 | 9929499, 15772423, 1929403 Closed in the default model.
MAR12441: release of 6-exomethylene-lovastatin-acid form into bile | ATP [cytosol] + H2O [cytosol] + 6'-exomethylene-lovastatin-acid form [cytosol] → ADP [cytosol] + H+ [cytosol] + Pi [cytosol] + 6'-exomethylene-lovastatin-acid form [extracellular] | several | - | ABCB1 | - Closed in the default model.
MAR12445: exit of 6-hydroxy-fluvastatin-glucuronide into hepatic vein for excretion in urine | 6-hydroxy-fluvastatin-glucuronide [cytosol] → 6-hydroxy-fluvastatin-glucuronide [extracellular] | several | - | - | 8104114, 11368292 Closed in the default model.
MAR12447: efflux of 6-hydroxy-fluvastatin into bile for excretion into faeces | ATP [cytosol] + H2O [cytosol] + 6-hydroxy-fluvastatin [cytosol] → ADP [cytosol] + H+ [cytosol] + Pi [cytosol] + 6-hydroxy-fluvastatin [extracellular] | several | - | - | - Closed in the default model.
MAR12457: oxidation of 3-alpha-iso-pravastatin to 7-hydroxy-3-alpha-iso-pravastatin in hepatocytes | H+ + NADPH + O2 + 3-alpha-iso-pravastatin → H2O + NADP+ + 7-hydroxy-3-alpha-iso-pravastatin | endoplasmic reticulum | 1.14.13.- | CYP3A4 | 9929499, 1680649, 9804052, 11192474 Closed in the default model.
MAR12925: 7HPVSitr | 7-hydroxy-3-alpha-iso-pravastatin [endoplasmic reticulum] → 7-hydroxy-3-alpha-iso-pravastatin [cytosol] | several | - | - | - Closed in the default model.
MAR12458: efflux of 7-hydroxy-3-alpha-iso-pravastatin into bile | ATP [cytosol] + H2O [cytosol] + 7-hydroxy-3-alpha-iso-pravastatin [cytosol] → ADP [cytosol] + H+ [cytosol] + Pi [cytosol] + 7-hydroxy-3-alpha-iso-pravastatin [extracellular] | several | - | ABCC2 or ABCB11 or ABCG2 | 16714062, 17177112 Closed in the default model.
MAR12459: exit of 7-hydroxy-3-alpha-iso-pravastatin into hepatic vein | 7-hydroxy-3-alpha-iso-pravastatin [cytosol] → 7-hydroxy-3-alpha-iso-pravastatin [extracellular] | several | - | - | 1680649, 11192473, 9804052, 16714062, 18563955 Closed in the default model.
MAR12460: uptake of allopurinol by the enterocytes | H+ [extracellular] + allopurinol [extracellular] → H+ [cytosol] + allopurinol [cytosol] | several | - | SLC28A3 | 17655371 Closed in the default model.
MAR12472: oxidation of allopurinol to oxypurinol in hepatocytes | H2O + O2 + allopurinol → H2O2 + oxypurinol | cytosol | 1.17.3.2, 1.2.3.1 | AOX1 or XDH | 17655371
MAR12802: conjugation of oxypurinol to oxypurinol-1-riboside | oxypurinol + udp-ribose → H+ + UDP + oxypurinol-1-riboside | cytosol | - | - | 17655371 Closed in the default model.
MAR12804: release of oxypurinol-1-riboside into hepatic vein | oxypurinol-1-riboside [cytosol] → oxypurinol-1-riboside [extracellular] | several | - | - | 17655371 Closed in the default model.
MAR12803: conjugation of oxypurinol to oxypurinol-7-riboside | oxypurinol + udp-ribose → H+ + UDP + oxypurinol-7-riboside | cytosol | - | - | 17655371 Closed in the default model.
MAR12805: release of oxypurinol-7-riboside into hepatic vein | oxypurinol-7-riboside [cytosol] → oxypurinol-7-riboside [extracellular] | several | - | - | 17655371 Closed in the default model.
MAR12807: release of oxypurinol into portal blood | H+ [cytosol] + oxypurinol [cytosol] ⇌ H+ [extracellular] + oxypurinol [extracellular] | several | - | - | 17655371
MAR12806: uptake of oxypurinol by hepatocytes | oxypurinol [extracellular] → oxypurinol [cytosol] | several | - | SLC22A7 | 17655371 Closed in the default model.
MAR12473: uptake of allopurinol by the hepatocytes | allopurinol [extracellular] ⇌ allopurinol [cytosol] | several | - | SLC22A7 | 17655371
MAR12471: uptake of allopurinol by the enterocytes | Na+ [extracellular] + allopurinol [extracellular] → Na+ [cytosol] + allopurinol [cytosol] | several | - | SLC28A2 or SLC28A1 or SLC28A3 | 14625347, 17722647 Closed in the default model.
MAR12480: efflux of AM1Ac-cyclosporine into hepatic vein | AM1Ac (cyclosporine) [cytosol] → AM1Ac (cyclosporine) [extracellular] | several | - | - | 1788988, 8361996, 8595701, 3276417 Closed in the default model.
MAR12496: efflux of AM1c-glucuronide into bile | ATP [cytosol] + H2O [cytosol] + AM1c-glucuronide (cyclosporine) [cytosol] → ADP [cytosol] + H+ [cytosol] + Pi [cytosol] + AM1c-glucuronide (cyclosporine) [extracellular] | several | - | - | 8361996, 8595701, 3276417, 1788988 Closed in the default model.
MAR12526: release of S-carboxy ibuprofen glucuronide into hepatic vein | S-carboxy ibuprofen glucuronide [cytosol] → S-carboxy ibuprofen glucuronide [extracellular] | several | - | - | 9515184 Closed in the default model.
MAR12561: de-lactonization of cerivastatin-M31 to cerivastatin-M23 in hepatocytes | H+ + H2O + SAH + cerivastatin-M31 → SAM + cerivastatin-M23 | cytosol | - | - | 9172950, 11950779, 15801541 Closed in the default model.
MAR12545: efflux of cerivastatin-M23 into bile | ATP [cytosol] + H2O [cytosol] + cerivastatin-M23 [cytosol] → ADP [cytosol] + H+ [cytosol] + Pi [cytosol] + cerivastatin-M23 [extracellular] | several | - | ABCG2 | - Closed in the default model.
MAR12546: exit of cerivastatin-M23 into hepatic vein | cerivastatin-M23 [cytosol] → cerivastatin-M23 [extracellular] | several | - | - | 10976657 Closed in the default model.
MAR12563: exit of deoxy-fluvastatin-dinor into hepatic vein for excretion in urine | deoxy-fluvastatin-dinor [cytosol] → deoxy-fluvastatin-dinor [extracellular] | several | - | - | 8104114, 11368292 Closed in the default model.
MAR12565: efflux of N-desisopropyl-fluvastatin into bile for excretion into faeces | ATP [cytosol] + H2O [cytosol] + N-desisopropyl-fluvastatin [cytosol] → ADP [cytosol] + H+ [cytosol] + Pi [cytosol] + N-desisopropyl-fluvastatin [extracellular] | several | - | - | - Closed in the default model.
MAR12573: efflux of 31-O-Desmethyl,19-Hydroxy,37, 39-Epoxy-tacrolimus into bile | ATP [cytosol] + H2O [cytosol] + 31-O-Desmethyl,19-Hydroxy,37, 39-Epoxy-tacrolimus [cytosol] → ADP [cytosol] + H+ [cytosol] + Pi [cytosol] + 31-O-Desmethyl,19-Hydroxy,37, 39-Epoxy-tacrolimus [extracellular] | several | - | - | 10348790, 17965516, 12190331, 7534100 Closed in the default model.
MAR12574: exit of 31-O-Desmethyl,19-Hydroxy,37, 39-Epoxy-tacrolimus into hepatic vein | 31-O-Desmethyl,19-Hydroxy,37, 39-Epoxy-tacrolimus [cytosol] → 31-O-Desmethyl,19-Hydroxy,37, 39-Epoxy-tacrolimus [extracellular] | several | - | - | 10348790, 17965516, 12190331, 7534100 Closed in the default model.
MAR12722: exit of des-isopropyl-dihydro-fluvastatin-tetranor-glucuronide into hepatic vein for excretion in urine | des-isopropyl-dihydro-fluvastatin-tetranor-glucuronide [cytosol] → des-isopropyl-dihydro-fluvastatin-tetranor-glucuronide [extracellular] | several | - | - | 8104114, 11368292 Closed in the default model.
MAR12723: exit of des-isopropyl-dihydro-fluvastatin-tetranor into hepatic vein for excretion in urine | des-isopropyl-dihydro-fluvastatin-tetranor [cytosol] → des-isopropyl-dihydro-fluvastatin-tetranor [extracellular] | several | - | - | 8104114, 11368292 Closed in the default model.
MAR12729: efflux of glucuronide-conjugate of 3-methoxy-acetaminophen into hepatic vein | ATP [cytosol] + H2O [cytosol] + glucuronide-conjugate of 3-methoxy-acetaminophen [cytosol] → ADP [cytosol] + H+ [cytosol] + Pi [cytosol] + glucuronide-conjugate of 3-methoxy-acetaminophen [extracellular] | several | - | - | 1026559, 11215692 Closed in the default model.
MAR12733: efflux of glucuronide-thiomethyl-acetaminophen conjugate into hepatic vein | ATP [cytosol] + H2O [cytosol] + glucuronide-thiomethyl-acetaminophen conjugate [cytosol] → ADP [cytosol] + H+ [cytosol] + Pi [cytosol] + glucuronide-thiomethyl-acetaminophen conjugate [extracellular] | several | - | - | 1026559, 11215692 Closed in the default model.
MAR12742: uptake of ibuprofen-R into hepatocytes | urate [cytosol] + ibuprofen-R [extracellular] → urate [extracellular] + ibuprofen-R [cytosol] | several | - | - | 9918568, 21389119, 10462545, 18309312, 12883891 Closed in the default model.
MAR12737: thioesterification of ibuprofen_R in hepatocytes | ATP + CoA + ibuprofen-R → AMP + PPi + ibuprofen-CoA-R form | cytosol | 6.2.1.3 | ACSL1 | 10725307, 1859831, 8381432, 18988084 Closed in the default model.
MAR12741: chiral conversion of R to S form of iburpofen in hepatocytes | ibuprofen-CoA-R form → ibuprofen-CoA-S form | cytosol | 5.1.99.4 | AMACR | 8381432, 19949916 Closed in the default model.
MAR12744: hydrolysis of ibuprofen-CoA in hepatocytes | H2O + ibuprofen-CoA-S form → CoA + H+ + ibuprofen-S | cytosol | 3.1.2.2, 3.1.2.27, 3.1.2.- | ACOT8 or ACOT2 or ACOT11 or ACOT4 | 9299485 Closed in the default model.
MAR12750: biliary excretion of ibuprofen from hepatocytes | ATP [cytosol] + H2O [cytosol] + ibuprofen-S [cytosol] → ADP [cytosol] + H+ [cytosol] + Pi [cytosol] + ibuprofen-S [extracellular] | several | - | - | 20032540 Closed in the default model.
MAR12751: uptake of ibuprofen-S into hepatocytes | urate [cytosol] + ibuprofen-S [extracellular] → urate [extracellular] + ibuprofen-S [cytosol] | several | - | - | 9918568, 21389119, 10462545, 18309312, 12883891 Closed in the default model.
MAR12956: IBUP_Sitr | ibuprofen-S [cytosol] → ibuprofen-S [endoplasmic reticulum] | several | - | - | - Closed in the default model.
MAR12736: glucuronidation of ibuprofen in hepatocytes | UDP-glucuronate + ibuprofen-S → UDP + ibuprofen acyl glucuronide | endoplasmic reticulum | 2.4.1.17 | UGT2B7 or UGT1A9 or UGT1A3 | 21862693, 11154740, 10836148, 20926620 Closed in the default model.
MAR12957: IBUPGLUCitr | ibuprofen acyl glucuronide [endoplasmic reticulum] → ibuprofen acyl glucuronide [cytosol] | several | - | - | - Closed in the default model.
MAR12735: release of iboprofen acyl glucuronides into the portal blood | ATP [cytosol] + H2O [cytosol] + ibuprofen acyl glucuronide [cytosol] → ADP [cytosol] + H+ [cytosol] + Pi [cytosol] + ibuprofen acyl glucuronide [extracellular] | several | - | - | 19889793 Closed in the default model.
MAR12734: uptake of ibuprofen acyl glucuronide into hepatocytes | ibuprofen acyl glucuronide [extracellular] → ibuprofen acyl glucuronide [cytosol] | several | - | - | - Closed in the default model.
MAR12746: oxidation of S-ibuprofen to 1-hydroxy ibuprofen | H+ + NADPH + O2 + ibuprofen-S → H2O + NADP+ + 1-hydroxy S-ibuprofen | endoplasmic reticulum | 1.14.13.- | CYP2C9 | 12296989 Closed in the default model.
MAR12333: glucuronidation of 1-hydroxy ibuprofen | UDP-glucuronate + 1-hydroxy S-ibuprofen → UDP + 1-hydroxy S-ibuprofen-glucuronide | endoplasmic reticulum | 2.4.1.17 | UGT2B7 or UGT1A9 or UGT1A3 | 9515184 Closed in the default model.
MAR12882: 1HIBUPGLUitr | 1-hydroxy S-ibuprofen-glucuronide [endoplasmic reticulum] → 1-hydroxy S-ibuprofen-glucuronide [cytosol] | several | - | - | - Closed in the default model.
MAR12332: release of 1-hydroxy S-ibuprofen-glucuronide into hepatic vein | 1-hydroxy S-ibuprofen-glucuronide [cytosol] → 1-hydroxy S-ibuprofen-glucuronide [extracellular] | several | - | - | 9515184 Closed in the default model.
MAR12881: 1HIBUP_Sitr | 1-hydroxy S-ibuprofen [endoplasmic reticulum] → 1-hydroxy S-ibuprofen [cytosol] | several | - | - | - Closed in the default model.
MAR12334: release of 1-hydroxy-ibuprofen into hepatic vein | 1-hydroxy S-ibuprofen [cytosol] → 1-hydroxy S-ibuprofen [extracellular] | several | - | - | 9515184 Closed in the default model.
MAR12747: oxidation of S-ibuprofen to 2-hydroxy-ibuprofen in heaptocytes | H+ + NADPH + O2 + ibuprofen-S → H2O + NADP+ + 2-hydroxy-S-ibuprofen | endoplasmic reticulum | 1.14.13.-, 1.14.14.1 | CYP2C9 or CYP2C8 or CYP3A4 or CYP2C19 | 9296349, 12296989, 18787056 Closed in the default model.
MAR12355: glucuronidation of S-2-hydroxy ibuprofen | UDP-glucuronate + 2-hydroxy-S-ibuprofen → UDP + 2-hydroxy S-ibuprofen-glucuronide | endoplasmic reticulum | 2.4.1.17 | UGT2B7 or UGT1A9 or UGT1A3 | 9515184 Closed in the default model.
MAR12888: 2HIBUPGLUC_Sitr | 2-hydroxy S-ibuprofen-glucuronide [endoplasmic reticulum] → 2-hydroxy S-ibuprofen-glucuronide [cytosol] | several | - | - | - Closed in the default model.
MAR12353: release of 2-hydroxy S-ibuprofen-glucuronide into hepatic vein | 2-hydroxy S-ibuprofen-glucuronide [cytosol] → 2-hydroxy S-ibuprofen-glucuronide [extracellular] | several | - | - | 9515184 Closed in the default model.
MAR12887: 2HIBUP_Sitr | 2-hydroxy-S-ibuprofen [endoplasmic reticulum] → 2-hydroxy-S-ibuprofen [cytosol] | several | - | - | - Closed in the default model.
MAR12356: release of S-2-hydroxy-ibuprofen into hepatic vein | 2-hydroxy-S-ibuprofen [cytosol] → 2-hydroxy-S-ibuprofen [extracellular] | several | - | - | 9515184 Closed in the default model.
MAR12748: oxidation of S-ibuprofen to 3-hydroxy-ibuprofen in heaptocytes | H+ + NADPH + O2 + ibuprofen-S → H2O + NADP+ + 3-hydroxy S-ibuprofen | endoplasmic reticulum | 1.14.13.-, 1.14.14.1 | CYP2C9 or CYP2C8 or CYP3A4 or CYP2C19 | 9296349, 18787056 Closed in the default model.
MAR12367: glucuronidation of S-3-hydroxy ibuprofen | UDP-glucuronate + 3-hydroxy S-ibuprofen → UDP + 3-hydroxy S-ibuprofen-glucuronide | endoplasmic reticulum | 2.4.1.17 | UGT2B7 or UGT1A9 or UGT1A3 | 9515184 Closed in the default model.
MAR12892: 3HIBUPGLUC_Sitr | 3-hydroxy S-ibuprofen-glucuronide [endoplasmic reticulum] → 3-hydroxy S-ibuprofen-glucuronide [cytosol] | several | - | - | - Closed in the default model.
MAR12365: release of 3-hydroxy S-ibuprofen-glucuronide into hepatic vein | 3-hydroxy S-ibuprofen-glucuronide [cytosol] → 3-hydroxy S-ibuprofen-glucuronide [extracellular] | several | - | - | 9515184 Closed in the default model.
MAR13022: 3HIBUP_Sitr | 3-hydroxy S-ibuprofen [endoplasmic reticulum] → 3-hydroxy S-ibuprofen [cytosol] | several | - | - | - Closed in the default model.
MAR12368: release of S-3-hydroxy-ibuprofen into hepatic vein | 3-hydroxy S-ibuprofen [cytosol] → 3-hydroxy S-ibuprofen [extracellular] | several | - | - | 9515184 Closed in the default model.
MAR12749: oxidation of S-3-hydroxy ibuprofen to S-carboxy ibuprofen | O2 + 3-hydroxy S-ibuprofen → H+ + H2O + S-carboxy ibuprofen | cytosol | 1.14.13.- | CYP2C9 | 9515184, 12296989, 9296349 Closed in the default model.
MAR12529: release of S-carboxy ibuprofen into hepatic vein | S-carboxy ibuprofen [cytosol] → S-carboxy ibuprofen [extracellular] | several | - | - | 9515184 Closed in the default model.
MAR12936: CARIBUP_Sitr | S-carboxy ibuprofen [cytosol] → S-carboxy ibuprofen [endoplasmic reticulum] | several | - | - | - Closed in the default model.
MAR12528: glucuronidation of S-carboxy ibuprofen | UDP-glucuronate + S-carboxy ibuprofen → UDP + S-carboxy ibuprofen glucuronide | endoplasmic reticulum | 2.4.1.17 | UGT2B7 or UGT1A9 or UGT1A3 | 9515184 Closed in the default model.
MAR12752: passive diffusion of ibuprofen_S | ibuprofen-S [extracellular] → ibuprofen-S [cytosol] | several | - | - | 20726987 Closed in the default model.
MAR12745: taurine conjugation of S-ibuprofen | taurine + ibuprofen-CoA-S form → CoA + H+ + taurine conjugate of S-ibuprofen | cytosol | - | - | - Closed in the default model.
MAR12853: release of taurine conjugate of S-ibuprofen into hepatic vein | taurine conjugate of S-ibuprofen [cytosol] → taurine conjugate of S-ibuprofen [extracellular] | several | - | - | 9515184 Closed in the default model.
MAR12955: IBUP_Ritr | ibuprofen-R [cytosol] → ibuprofen-R [endoplasmic reticulum] | several | - | - | - Closed in the default model.
MAR12738: oxidation of R-ibuprofen to 2-hydroxy-ibuprofen in heaptocytes | H+ + NADPH + O2 + ibuprofen-R → H2O + NADP+ + 2-hydroxy-R-ibuprofen | endoplasmic reticulum | 1.14.13.-, 1.14.14.1 | CYP2C9 or CYP2C8 or CYP3A4 or CYP2C19 | 9296349, 18787056 Closed in the default model.
MAR12886: 2HIBUP_Ritr | 2-hydroxy-R-ibuprofen [endoplasmic reticulum] → 2-hydroxy-R-ibuprofen [cytosol] | several | - | - | - Closed in the default model.
MAR12354: release of R-2-hydroxy-ibuprofen into hepatic vein | 2-hydroxy-R-ibuprofen [cytosol] → 2-hydroxy-R-ibuprofen [extracellular] | several | - | - | 9515184 Closed in the default model.
MAR12739: oxidation of R-ibuprofen to 3-hydroxy-ibuprofen in heaptocytes | H+ + NADPH + O2 + ibuprofen-R → H2O + NADP+ + 3-hydroxy R-ibuprofen | endoplasmic reticulum | 1.14.13.-, 1.14.14.1 | CYP2C9 or CYP2C8 or CYP3A4 or CYP2C19 | 9296349, 18787056 Closed in the default model.
MAR12891: 3HIBUP_Ritr | 3-hydroxy R-ibuprofen [endoplasmic reticulum] → 3-hydroxy R-ibuprofen [cytosol] | several | - | - | - Closed in the default model.
MAR12366: release of R-3-hydroxy-ibuprofen into hepatic vein | 3-hydroxy R-ibuprofen [cytosol] → 3-hydroxy R-ibuprofen [extracellular] | several | - | - | 9515184 Closed in the default model.
MAR12740: oxidation of R-3-hydroxy ibuprofen to R-carboxy ibuprofen | O2 + 3-hydroxy R-ibuprofen → H+ + H2O + R-carboxy ibuprofen | cytosol | 1.14.13.- | CYP2C9 | 9515184, 12296989, 9296349 Closed in the default model.
MAR12527: release of R-carboxy ibuprofen into hepatic vein | R-carboxy ibuprofen [cytosol] → R-carboxy ibuprofen [extracellular] | several | - | - | 9515184 Closed in the default model.
MAR12743: passive diffusion of ibuprofen_R | ibuprofen-R [extracellular] → ibuprofen-R [cytosol] | several | - | - | 20726987 Closed in the default model.
MAR12755: uptake of Losartan-E3174 into hepatocytes via diffusion | Losartan-E3174/ losartan-M6 [extracellular] → Losartan-E3174/ losartan-M6 [cytosol] | several | - | - | 16029066 Closed in the default model.
MAR12759: efflux of Losartan-N1-glucuronide into hepatic vein | Losartan-N1-glucuronide [cytosol] → Losartan-N1-glucuronide [extracellular] | several | - | - | 9918907, 16029066, 9518174, 1352222 Closed in the default model.
MAR12762: efflux of Losartan-M1 into hepatic vein | Losartan-M1 [cytosol] → Losartan-M1 [extracellular] | several | - | - | 9918907, 16029066, 9518174, 1352222 Closed in the default model.
MAR12764: efflux of Losartan-M2 into hepatic vein | Losartan-M2 [cytosol] → Losartan-M2 [extracellular] | several | - | - | 9918907, 16029066, 9518174, 1352222 Closed in the default model.
MAR12766: efflux of Losartan-M4 (glucuronide derivative) into hepatic vein | Losartan-M4 (glucuronide derivative) [cytosol] → Losartan-M4 (glucuronide derivative) [extracellular] | several | - | - | 9918907, 16029066, 9518174, 1352222 Closed in the default model.
MAR12768: efflux of Losartan-M5 into hepatic vein | Losartan-M5 [cytosol] → Losartan-M5 [extracellular] | several | - | - | 9918907, 16029066, 9518174, 1352222 Closed in the default model.
MAR12769: uptake of Losartan-N2-glucuronide / Losartan-M7 into hepatocytes via diffusion | Losartan-N2-glucuronide / Losartan-M7 [extracellular] → Losartan-N2-glucuronide / Losartan-M7 [cytosol] | several | - | - | 16029066 Closed in the default model.
MAR12793: efflux of N-desmethyl-rosuvastatin into bile | ATP [cytosol] + H2O [cytosol] + N-desmethyl-rosuvastatin [cytosol] → ADP [cytosol] + H+ [cytosol] + Pi [cytosol] + N-desmethyl-rosuvastatin [extracellular] | several | - | ABCG2 | - Closed in the default model.
MAR12801: oxidation of nifepine to nitropyridine metabolite in hepatocytes | NADP+ + nifedipine → H+ + NADPH + Nitropyridine metabolite of nifedipine | cytosol | - | - | 3203042, 12814972, 3609112 Closed in the default model.
MAR12799: exit of nitropyridine metabolite of nifedipine into portal vein | Nitropyridine metabolite of nifedipine [cytosol] → Nitropyridine metabolite of nifedipine [extracellular] | several | - | - | 3203042 Closed in the default model.
MAR12971: NFDNPYitr | Nitropyridine metabolite of nifedipine [cytosol] → Nitropyridine metabolite of nifedipine [endoplasmic reticulum] | several | - | - | - Closed in the default model.
MAR12796: demethylation of nitropyridine metabolite of nifedipine in hepatocytes | SAH + Nitropyridine metabolite of nifedipine → SAM + acid metabolite of nifedipine | endoplasmic reticulum | - | - | 3203042, 12814972, 3609112 Closed in the default model.
MAR12794: oxidation of acid metabolite of nifedipine in hepatocytes | H+ + NADPH + O2 + acid metabolite of nifedipine → H2O + NADP+ + hydroxy metabolite of nifedipine | endoplasmic reticulum | 1.14.13.-, 1.14.14.1 | CYP3A5 or CYP3A4 | 3203042, 12814972, 3609112 Closed in the default model.
MAR12972: NFDOHitr | hydroxy metabolite of nifedipine [endoplasmic reticulum] → hydroxy metabolite of nifedipine [cytosol] | several | - | - | - Closed in the default model.
MAR12797: lactonization of hydroxy metabolite of nifedipine in hepatocytes | H+ + hydroxy metabolite of nifedipine → H2O + lactone form of nifedipine | cytosol | - | - | 3203042, 12814972, 3609112 Closed in the default model.
MAR12798: exit of lactone form of nifedipine into portal vein | lactone form of nifedipine [cytosol] → lactone form of nifedipine [extracellular] | several | - | - | 3203042 Closed in the default model.
MAR12800: exit of hydroxy metabolite of nifedipine into portal vein | hydroxy metabolite of nifedipine [cytosol] → hydroxy metabolite of nifedipine [extracellular] | several | - | - | 3203042 Closed in the default model.
MAR12999: NFDACitr | acid metabolite of nifedipine [endoplasmic reticulum] → acid metabolite of nifedipine [cytosol] | several | - | - | - Closed in the default model.
MAR12795: exit of acid metabolite of nifedipine into portal vein | acid metabolite of nifedipine [cytosol] → acid metabolite of nifedipine [extracellular] | several | - | - | 3203042 Closed in the default model.
MAR12816: efflux of pitavastatin-M3 into bile | ATP [cytosol] + H2O [cytosol] + pitavastatin-M3 [cytosol] → ADP [cytosol] + H+ [cytosol] + Pi [cytosol] + pitavastatin-M3 [extracellular] | several | - | ABCG2 | - Closed in the default model.
MAR12831: efflux of rosuvastatin-5S-lactone into bile | ATP [cytosol] + H2O [cytosol] + rosuvastatin-5S-lactone [cytosol] → ADP [cytosol] + H+ [cytosol] + Pi [cytosol] + rosuvastatin-5S-lactone [extracellular] | several | - | ABCG2 | - Closed in the default model.
MAR12832: conversion of lactone to open acid form of rosuvastatin | 2 H2O + rosuvastatin-5S-lactone → 2 H+ + rosuvastatin | cytosol | 3.1.1.81 | PON3 | 14693307, 11256847, 22108655, 11950779, 15801541 Closed in the default model.
MAR12828: efflux of rosuvastatin by BCRP from the enterocytes into lumen | ATP [cytosol] + H2O [cytosol] + rosuvastatin [cytosol] → ADP [cytosol] + H+ [cytosol] + Pi [cytosol] + rosuvastatin [extracellular] | several | - | ABCG2 | - Closed in the default model.
MAR12835: uptake of rosuvastatin by enterocytes | HCO3- [cytosol] + rosuvastatin [extracellular] → HCO3- [extracellular] + rosuvastatin [cytosol] | several | - | SLCO1A2 or SLCO2B1 | - Closed in the default model.
MAR12834: exit of rosuvastatin into hepatic vein | rosuvastatin [cytosol] → rosuvastatin [extracellular] | several | - | - | 11256847, 14693307 Closed in the default model.
MAR13018: RSVitr | rosuvastatin [cytosol] → rosuvastatin [endoplasmic reticulum] | several | - | - | - Closed in the default model.
MAR12792: demethylation of rosuvastatin in hepatocytes | H+ + NADPH + O2 + 2 SAH + rosuvastatin → H2O2 + NADP+ + 2 SAM + N-desmethyl-rosuvastatin | endoplasmic reticulum | 1.14.13.- | CYP2C9 or CYP2C19 | 14693307, 11256847, 22108655 Closed in the default model.
MAR12829: glucuronidation of rosuvastatin in hepatocytes | 2 UDP-glucuronate + rosuvastatin → 2 UDP + rosuvastatin-glucuronide | endoplasmic reticulum | - | - | 14693307, 11256847, 22108655 Closed in the default model.
MAR12830: spontaneous conversion to rosuvastatin-5S-lactone in hepatocytes | rosuvastatin-glucuronide → 2 glucuronate + rosuvastatin-5S-lactone | endoplasmic reticulum | - | - | 14693307, 11256847, 22108655, 11950779, 15801541 Closed in the default model.
MAR12833: beta-glucuronidase of rosuvastatin-glucuronide in hepatocytes | 2 H2O + rosuvastatin-glucuronide → 2 glucuronate + 2 H+ + rosuvastatin | endoplasmic reticulum | - | - | 14693307, 11256847, 22108655, 11950779, 15801541 Closed in the default model.
MAR12872: efflux of thiomethyl-sulphoxide-acetaminophen-glucuronide into hepatic vein | ATP [cytosol] + H2O [cytosol] + thiomethyl-sulphoxide-acetaminophen-glucuronide [cytosol] → ADP [cytosol] + H+ [cytosol] + Pi [cytosol] + thiomethyl-sulphoxide-acetaminophen-glucuronide [extracellular] | several | - | - | 1026559, 11215692 Closed in the default model.
MAR12895: 3HPVSCOAitm | 3'-S-hydroxy-pravastatin-CoA [mitochondria] ⇌ 3'-S-hydroxy-pravastatin-CoA [cytosol] | several | - | - | -
MAR12896: 3HPVSCOAitx | 3'-S-hydroxy-pravastatin-CoA [cytosol] → 3'-S-hydroxy-pravastatin-CoA [peroxisome] | several | - | - | - Closed in the default model.
MAR12372: beta oxidation of 3-S-hydroxy-pravastatin-CoA to tetranor-CoA in hepatocytes, peroxisomes | 2 CoA + 2 H2O + 2 NAD+ + O2 + 3'-S-hydroxy-pravastatin-CoA → 2 acetyl-CoA + 2 H+ + 2 H2O2 + 2 NADH + 3'-S-hydroxy-pravastatin-tetranor-CoA | peroxisome | 1.3.3.6, 4.2.1.17, 1.1.1.35, 2.3.1.16 | ACAA1 or EHHADH or HSD17B4 or ACOX1 | 1680649 Closed in the default model.
MAR12898: 3HPVSTETCOAitx | 3'-S-hydroxy-pravastatin-tetranor-CoA [peroxisome] → 3'-S-hydroxy-pravastatin-tetranor-CoA [cytosol] | several | - | - | - Closed in the default model.
MAR12900: 3ISPVSitr | 3-alpha-iso-pravastatin [endoplasmic reticulum] → 3-alpha-iso-pravastatin [cytosol] | several | - | - | - Closed in the default model.
MAR12383: efflux of 3-alpha-iso-pravastatin into bile | ATP [cytosol] + H2O [cytosol] + 3-alpha-iso-pravastatin [cytosol] → ADP [cytosol] + H+ [cytosol] + Pi [cytosol] + 3-alpha-iso-pravastatin [extracellular] | several | - | ABCC2 or ABCB11 or ABCG2 | 16714062, 17177112 Closed in the default model.
MAR12385: uptake of 3-alpha-iso-pravastatin by hepatocytes | HCO3- [cytosol] + 3-alpha-iso-pravastatin [extracellular] → HCO3- [extracellular] + 3-alpha-iso-pravastatin [cytosol] | several | - | SLCO1B1 or SLCO2B1 | 17177112 Closed in the default model.
MAR12384: 3-alpha-iso-pravastatin exit into portal blood | 3-alpha-iso-pravastatin [cytosol] → 3-alpha-iso-pravastatin [extracellular] | several | - | - | 11192473 Closed in the default model.
MAR12902: 3OHACMPitr | 3-hydroxy-acetaminophen [cytosol] → 3-hydroxy-acetaminophen [endoplasmic reticulum] | several | - | - | - Closed in the default model.
MAR12911: 5OHFVSGLUitr | 5-hydroxy-fluvastatin-glucuronide [cytosol] → 5-hydroxy-fluvastatin-glucuronide [endoplasmic reticulum] | several | - | - | - Closed in the default model.